Propanoate metabolism in Liquorilactobacillus satsumensis DSM 16230 = JCM 12392
Subsystem of Lactobacillus satsumensis DSM 16230 = JCM 12392 (Tjmoutinho/Lactobacillus), a genome-scale metabolic model of Liquorilactobacillus satsumensis DSM 16230 = JCM 12392. It holds 8 reactions and 19 genes.
The model file names no subsystems; reactions are grouped by the subsystem or pathway that their identifiers have in BiGG, VMH, KEGG or MetaCyc, so a group may be only a fragment of its pathway.

1. (S)-2-Methyl-3-oxopropanoyl-CoA:pyruvate carboxyltransferase, EC 2.1.3.1
   Pyruvate + D-methylmalonyl-CoA ⇌ Oxaloacetate + Propionyl-CoA  (cytosol)
   Genes: 1423801_._3_._peg_._544

2. Malonyl-CoA:pyruvate carboxytransferase, EC 2.1.3.1
   Pyruvate + Malonyl-CoA ⇌ Acetyl-CoA + Oxaloacetate  (cytosol)
   Genes: 1423801_._3_._peg_._544

3. propanoyl-CoA:formate C-propanoyltransferase, EC 2.3.1.-, 2.3.1.54
   CoA + 2-Oxobutyrate ⇌ Formate + Propionyl-CoA  (cytosol)
   Genes: 1423801_._3_._peg_._2379 or 1423801_._3_._peg_._2380 or 1423801_._3_._peg_._2381 or 1423801_._3_._peg_._557

4. propanoyl-CoA:phosphate propanoyltransferase, EC 2.3.1.-, 2.3.1.222, 2.3.1.8
   Phosphate + Propionyl-CoA ⇌ CoA + Propionyl phosphate  (cytosol)
   Genes: 1423801_._3_._peg_._1258

5. ATP:propanoate phosphotransferase, EC 2.7.2.1, 2.7.2.15
   ATP + Propionate ⇌ ADP + Propionyl phosphate  (cytosol)
   Genes: 1423801_._3_._peg_._1110 or 1423801_._3_._peg_._266 or 1423801_._3_._peg_._267 or 1423801_._3_._peg_._3043 or 1423801_._3_._peg_._381 or 1423801_._3_._peg_._382 or 1423801_._3_._peg_._383

6. 3-oxopropanoate:NADP+ oxidoreductase (CoA-malonylating), EC 1.2.1.-, 1.2.1.18, 1.2.1.75
   NADP + CoA + 3-Oxopropanoate ⇌ NADPH + H+ + Malonyl-CoA  (cytosol)
   Genes: 1423801_._3_._peg_._3349 or 1423801_._3_._peg_._3350 or 1423801_._3_._peg_._495

7. (S)-Methylmalonyl-CoA hydrolase, EC 3.1.2.17
   H2O + D-methylmalonyl-CoA ⇌ CoA + H+ + Methylmalonate  (cytosol)
   Genes: 1423801_._3_._peg_._2047

8. 2-Hydroxybutyrate:NAD+ oxidoreductase, EC 1.1.1.27
   NAD + 2-Hydroxybutyrate ⇌ NADH + H+ + 2-Oxobutyrate  (cytosol)
   Genes: 1423801_._3_._peg_._2462 or 1423801_._3_._peg_._36